One subsystem of Lactobacillus odoratitofui DSM 19909 = JCM 15043 (Tjmoutinho/Lactobacillus), a genome-scale metabolic model of Secundilactobacillus odoratitofui DSM 19909 = JCM 15043: 11 reactions and 8 genes.
The model file names no subsystems; reactions are grouped by the subsystem or pathway that their identifiers have in BiGG, VMH, KEGG or MetaCyc, so a group may be only a fragment of its pathway.

1. 2-amino-4-hydroxy-6-(D-erythro-1,2,3-trihydroxypropyl)-7,8-dihydropteridine glycolaldehyde-lyase, EC 4.1.2.25
   Dihydroneopterin <-> Glycolaldehyde + 6-hydroxymethyl dihydropterin  (cytosol)
   Genes: 1423776_._4_._peg_._669

2. ATP:2-amino-4-hydroxy-6-hydroxymethyl-7,8-dihydropteridine 6'-pyrophosphotransferase, EC 2.7.6.3
   ATP + 6-hydroxymethyl dihydropterin <-> AMP + H+ + 2-Amino-4-hydroxy-6-hydroxymethyl-7-8-dihydropteridinediphosphate  (cytosol)
   Genes: 1423776_._4_._peg_._668

3. 2-amino-4-hydroxy-6-hydroxymethyl-7,8-dihydropteridine-diphosphate:4-aminobenzoate 2-amino-4-hydroxydihydropteridine-6-methenyltransferase, EC 2.5.1.15
   ABEE + 2-Amino-4-hydroxy-6-hydroxymethyl-7-8-dihydropteridinediphosphate -> PPi + H+ + Dihydropteroate  (cytosol)
   Genes: 1423776_._4_._peg_._664 or 1423776_._4_._peg_._661

4. 2-amino-4-hydroxy-6-hydroxymethyl-7,8-dihydropteridine:4-aminobenzoate 2-amino-4-hydroxydihydropteridine-6-methenyltransferase, EC 2.5.1.15
   ABEE + 6-hydroxymethyl dihydropterin <-> H2O + Dihydropteroate  (cytosol)
   Genes: 1423776_._4_._peg_._664 or 1423776_._4_._peg_._661

5. 7,8-dihydropteroate:L-glutamate ligase (ADP-forming), EC 6.3.2.12, 6.3.2.17
   ATP + L-Glutamate + Dihydropteroate -> ADP + Phosphate + H+ + Dihydrofolate  (cytosol)
   Genes: (1423776_._4_._peg_._2262 or 1423776_._4_._peg_._666) and (1423776_._4_._peg_._2262 or 1423776_._4_._peg_._666)

6. chorismate:L-glutamine aminotransferase, EC 2.6.1.85
   L-Glutamine + Chorismate <-> L-Glutamate + ADC  (cytosol)
   Genes: 1423776_._4_._peg_._580

7. Tetrahydrofolate:L-glutamate gamma-ligase (ADP-forming), EC 6.3.2.17
   ATP + L-Glutamate + Tetrahydrofolate -> ADP + Phosphate + H+ + THF-L-glutamate  (cytosol)
   Genes: (1423776_._4_._peg_._2262 or 1423776_._4_._peg_._666) and (1423776_._4_._peg_._2262 or 1423776_._4_._peg_._666)

8. GTP 8,9-hydrolase, EC 3.5.4.16
   H2O + GTP -> Formamidopyrimidine nucleoside triphosphate  (cytosol)
   Genes: 1423776_._4_._peg_._667

9. formamidopyrimidine nucleoside triphosphate amidohydrolase, EC 3.5.4.16
   H2O + Formamidopyrimidine nucleoside triphosphate <-> Formate + H+ + 2,5-Diaminopyrimidine nucleoside triphosphate  (cytosol)
   Genes: 1423776_._4_._peg_._667

10. 2,5-Diaminopyrimidine nucleoside triphosphate mutase, EC 3.5.4.16
   2,5-Diaminopyrimidine nucleoside triphosphate <-> 2,5-Diamino-6-(5'-triphosphoryl-3',4'-trihydroxy-2'-oxopentyl)- amino-4-oxopyrimidine  (cytosol)
   Genes: 1423776_._4_._peg_._667

11. 2-Amino-4-hydroxy-6-(erythro-1,2,3-trihydroxypropyl) dihydropteridine triphosphate hydrolase, EC 3.5.4.16
   2,5-Diamino-6-(5'-triphosphoryl-3',4'-trihydroxy-2'-oxopentyl)- amino-4-oxopyrimidine -> H2O + 7,8-Dihydroneopterin 3'-triphosphate  (cytosol)
   Genes: 1423776_._4_._peg_._667

Genes: 1423776_._4_._peg_._664, 1423776_._4_._peg_._661, 1423776_._4_._peg_._669, 1423776_._4_._peg_._667, 1423776_._4_._peg_._668, 1423776_._4_._peg_._580, 1423776_._4_._peg_._2262, 1423776_._4_._peg_._666

Subsystem: Folate biosynthesis